One subsystem of Bdivergens1802A (maureencarey/paradigm), a genome-scale metabolic model of an organism or community that the file does not name: 62 reactions and 11 genes.
The model file names no subsystems; reactions are grouped by the subsystem or pathway that their identifiers have in BiGG, VMH, KEGG or MetaCyc, so a group may be only a fragment of its pathway.

1. Acylphosphatase (C14:0)
   H2O + Tetradecanoyl-phosphate (n-C14:0) → 2 H+ + Phosphate + Tetradecanoate (n-C14:0)  (cytosol)
   Genes: Bdiv_025110-t42_1-p1

2. 2-acyl-glycerophospho-ethanolamine acyltransferase (n-C14:0)
   2-Acyl-sn-glycero-3-phosphoethanolamine (n-C14:0) + ATP + Tetradecanoate (n-C14:0) → AMP + Phosphatidylethanolamine (ditetradecanoyl, n-C14:0) + Diphosphate  (cytosol)
   Genes: Bdiv_036170c-t42_1-p1

3. 2-acyl-glycerophospho-glycerol acyltransferase (n-C14:0)
   2-Acyl-sn-glycero-3-phosphoglycerol (n-C14:0) + ATP + Tetradecanoate (n-C14:0) → AMP + Phosphatidylglycerol (ditetradecanoyl, n-C14:0) + Diphosphate  (cytosol)
   Genes: Bdiv_036170c-t42_1-p1

4. Cardiolipin synthase (n-C14:0)
   2 Phosphatidylglycerol (ditetradecanoyl, n-C14:0) → Cardiolipin (tetratetradecanoyl, n-C14:0) + Glycerol  (cytosol)
   Genes: Bdiv_011200c-t42_1-p1

5. Acylphosphatase (C16:0)
   H2O + Hexadecanoyl-phosphate (n-C16:0) → 2 H+ + Hexadecanoate (n-C16:0) + Phosphate  (cytosol)
   Genes: Bdiv_025110-t42_1-p1

6. 2-acyl-glycerophospho-ethanolamine acyltransferase (n-C16:0), EC 2.3.1.40
   2-Acyl-sn-glycero-3-phosphoethanolamine (n-C16:0) + ATP + Hexadecanoate (n-C16:0) → AMP + Phosphatidylethanolamine (dihexadecanoyl, n-C16:0) + Diphosphate  (cytosol)
   Genes: Bdiv_036170c-t42_1-p1

7. 2-acyl-glycerophospho-glycerol acyltransferase (n-C16:0)
   2-Acyl-sn-glycero-3-phosphoglycerol (n-C16:0) + ATP + Hexadecanoate (n-C16:0) → AMP + Phosphatidylglycerol (dihexadecanoyl, n-C16:0) + Diphosphate  (cytosol)
   Genes: Bdiv_036170c-t42_1-p1

8. Cardiolipin synthase (n-C16:0)
   2 Phosphatidylglycerol (dihexadecanoyl, n-C16:0) → Cardiolipin (tetrahexadecanoyl, n-C16:0) + Glycerol  (cytosol)
   Genes: Bdiv_011200c-t42_1-p1

9. Acylphosphatase (C16:1)
   H2O + Hexadecanoyl-phosphate (n-C16:1) → 2 H+ + Hexadecenoate (n-C16:1) + Phosphate  (cytosol)
   Genes: Bdiv_025110-t42_1-p1

10. 2-acyl-glycerophospho-glycerol acyltransferase (n-C16:1)
   2-Acyl-sn-glycero-3-phosphoglycerol (n-C16:1) + ATP + Hexadecenoate (n-C16:1) → AMP + Phosphatidylglycerol (dihexadec-9-enoyl, n-C16:1) + Diphosphate  (cytosol)
   Genes: Bdiv_036170c-t42_1-p1

11. Cardiolipin synthase (n-C16:1)
   2 Phosphatidylglycerol (dihexadec-9-enoyl, n-C16:1) → Cardiolipin (tetrahexadec-9-enoyl, n-C16:1) + Glycerol  (cytosol)
   Genes: Bdiv_011200c-t42_1-p1

12. 2-acyl-glycerophospho-ethanolamine acyltransferase (n-C16:1)
   2-Acyl-sn-glycero-3-phosphoethanolamine (n-C16:1) + ATP + Hexadecenoate (n-C16:1) → AMP + Phosphatidylethanolamine (dihexadec-9enoyl, n-C16:1) + Diphosphate  (cytosol)
   Genes: Bdiv_036170c-t42_1-p1

13. CDP-diacylglycerol synthetase (n-C16:1), EC 2.7.7.41
   CTP + H+ + 1,2-dihexadec-9-enoyl-sn-glycerol 3-phosphate → CDP-1,2-dihexadec-9-enoylglycerol + Diphosphate  (cytosol)
   Genes: Bdiv_002810c-t42_1-p1

14. CDP-diacylglycerol synthetase (18:1(9Z)/16:0)
   CTP + 3 H+ + 1-(9Z)-octadecenoyl,2-hexadecanoyl-sn-glycerol 3-phosphate → CDP-1-(11Z)-octadecenoyl,2-hexadecanoyl-sn-glycerol + Diphosphate  (cytosol)
   Genes: Bdiv_002810c-t42_1-p1

15. Phospholipase A2 (18:0/18:2(9Z,12Z))
   H2O + Phosphatidylethanolamine (18:0/18:2(9Z,12Z)) → 1-Acyl-sn-glycero-3-phosphoethanolamine (n-C18:0) + H+ + Linoleic acid (all cis C18:2) n-6  (cytosol)
   Genes: Bdiv_018290-t42_1-p1

16. Lysophospholipase (18:0)
   1-Acyl-sn-glycero-3-phosphoethanolamine (n-C18:0) + H2O → Sn-Glycero-3-phosphoethanolamine + H+ + Octadecanoate (n-C18:0)  (cytosol)
   Genes: Bdiv_018290-t42_1-p1

17. Glycerophosphodiester phosphodiesterase (Glycerophosphoethanolamine), EC 3.1.4.46, 3.1.4.2
   Sn-Glycero-3-phosphoethanolamine + H2O → Ethanolamine + Glycerol 3-phosphate + H+  (cytosol)
   Genes: Bdiv_022900-t42_1-p1

18. Glycerol 3 phosphate dehydrogenase  menaquinone 7
   Glycerol 3-phosphate + Menaquinone 7 → Dihydroxyacetone phosphate + Menaquinol 7  (cytosol)
   Genes: Bdiv_040430c-t42_1-p1

19. Glycerol 3 phosphate dehydrogenase  NAD, EC 1.1.1.94, 1.1.1.8
   Dihydroxyacetone phosphate + H+ + NADH → Glycerol 3-phosphate + NAD+  (cytosol)
   Genes: Bdiv_028680c-t42_1-p1

20. 2-acyl-glycerophospho-glycerol acyltransferase (n-C18:0)
   2-Acyl-sn-glycero-3-phosphoglycerol (n-C18:0) + ATP + Octadecanoate (n-C18:0) → AMP + Phosphatidylglycerol (dioctadecanoyl, n-C18:0) + Diphosphate  (cytosol)
   Genes: Bdiv_036170c-t42_1-p1

21. Cardiolipin synthase (n-C18:0)
   2 Phosphatidylglycerol (dioctadecanoyl, n-C18:0) → Cardiolipin (tetraoctadecanoyl, n-C18:0) + Glycerol  (cytosol)
   Genes: Bdiv_011200c-t42_1-p1

22. 2-acyl-glycerophospho-ethanolamine acyltransferase (n-C18:0), EC 2.3.1.40
   2-Acyl-sn-glycero-3-phosphoethanolamine (n-C18:0) + ATP + Octadecanoate (n-C18:0) → AMP + Phosphatidylethanolamine (dioctadecanoyl, n-C18:0) + Diphosphate  (cytosol)
   Genes: Bdiv_036170c-t42_1-p1

23. Phospholipase A2 (18:0/18:4(5Z,9Z,12Z,15Z))
   H2O + Phosphatidylethanolamine (18:0/18:4(5Z,9Z,12Z,15Z)) → 1-Acyl-sn-glycero-3-phosphoethanolamine (n-C18:0) + Coniferonic acid (18:4(5Z,9Z,12Z,15Z))  (cytosol)
   Genes: Bdiv_018290-t42_1-p1

24. Phospholipase A2 (18:1(11Z)/18:4(5Z,9Z,12Z,15Z))
   H2O + Phosphatidylethanolamine (18:1(11Z)/18:4(5Z,9Z,12Z,15Z)) → 1-Acyl-sn-glycero-3-phosphoethanolamine (18:1(11Z)) + Coniferonic acid (18:4(5Z,9Z,12Z,15Z))  (cytosol)
   Genes: Bdiv_018290-t42_1-p1

25. Lysophospholipase (18:1(11Z))
   1-Acyl-sn-glycero-3-phosphoethanolamine (18:1(11Z)) + H2O → Sn-Glycero-3-phosphoethanolamine + H+ + Octadecenoate (n-C18:1)  (cytosol)
   Genes: Bdiv_018290-t42_1-p1

26. 2-acyl-glycerophospho-ethanolamine acyltransferase (n-C18:1)
   2-Acyl-sn-glycero-3-phosphoethanolamine (n-C18:1) + ATP + Octadecenoate (n-C18:1) → AMP + Phosphatidylethanolamine (dioctadec-11-enoyl, n-C18:1) + Diphosphate  (cytosol)
   Genes: Bdiv_036170c-t42_1-p1

27. 2-acyl-glycerophospho-glycerol acyltransferase (n-C18:1)
   2-Acyl-sn-glycero-3-phosphoglycerol (n-C18:1) + ATP + Octadecenoate (n-C18:1) → AMP + Phosphatidylglycerol (dioctadec-11-enoyl, n-C18:1) + Diphosphate  (cytosol)
   Genes: Bdiv_036170c-t42_1-p1

28. Cardiolipin synthase (n-C18:1)
   2 Phosphatidylglycerol (dioctadec-11-enoyl, n-C18:1) → Cardiolipin (tetraoctadec-11-enoyl, n-C18:1) + Glycerol  (cytosol)
   Genes: Bdiv_011200c-t42_1-p1

29. CDP-diacylglycerol synthetase (n-C12:0), EC 2.7.7.41
   CTP + H+ + 1,2-didodecanoyl-sn-glycerol 3-phosphate → CDP-1,2-didodecanoylglycerol + Diphosphate  (cytosol)
   Genes: Bdiv_002810c-t42_1-p1

30. CDP-diacylglycerol synthetase (n-C14:1), EC 2.7.7.41
   CTP + H+ + 1,2-ditetradec-7-enoyl-sn-glycerol 3-phosphate → CDP-1,2-ditetradec-7-enoylglycerol + Diphosphate  (cytosol)
   Genes: Bdiv_002810c-t42_1-p1

31. CDP-diacylglycerol synthetase (n-C16:0), EC 2.7.7.41
   CTP + H+ + 1,2-dihexadecanoyl-sn-glycerol 3-phosphate → CDP-1,2-dihexadecanoylglycerol + Diphosphate  (cytosol)
   Genes: Bdiv_002810c-t42_1-p1

32. Phosphoethanolamine cytidyltransferase, EC 2.7.7.14
   CTP + Ethanolamine phosphate + H+ → CDPethanolamine + Diphosphate  (cytosol)
   Genes: Bdiv_014190-t42_1-p1

33. CDP-ethanolamine: diacylglycerol ethanolamine phosphotransferase (18:0/18:1(9Z))
   1,2-Diacyl-sn-glycerol (1-octadecanoyl,2-(9Z)-octadecenoyl, 18:0/18:1(9Z)) + CDPethanolamine → CMP + H+ + Phosphatidylethanolamine (18:0/18:1(9Z))  (cytosol)
   Genes: Bdiv_025380c-t42_1-p1

34. Phospholipase A2 (18:0/18:1(9Z))
   H2O + Phosphatidylethanolamine (18:0/18:1(9Z)) → 1-Acyl-sn-glycero-3-phosphoethanolamine (n-C18:0) + H+ + Octadecenoate (18:1(9Z))  (cytosol)
   Genes: Bdiv_018290-t42_1-p1

35. CDP-ethanolamine: diacylglycerol ethanolamine phosphotransferase (18:1(11Z)/18:1(9Z))
   1,2-Diacyl-sn-glycerol (1-(11Z)-octadecenoyl,2-(9Z)-octadecenoyl, 18:1(11Z)/18:1(9Z)) + CDPethanolamine → CMP + H+ + Phosphatidylethanolamine (18:1(11Z)/18:1(9Z))  (cytosol)
   Genes: Bdiv_025380c-t42_1-p1

36. Phospholipase A2 (18:1(11Z)/18:1(9Z))
   H2O + Phosphatidylethanolamine (18:1(11Z)/18:1(9Z)) → 1-Acyl-sn-glycero-3-phosphoethanolamine (18:1(11Z)) + H+ + Octadecenoate (18:1(9Z))  (cytosol)
   Genes: Bdiv_018290-t42_1-p1

37. CDP-ethanolamine: diacylglycerol ethanolamine phosphotransferase (18:1(9Z)/18:1(9Z))
   1,2-Diacyl-sn-glycerol (1,2-di-(9Z)-octadecenoyl, 18:1(9Z)/18:1(9Z)) + CDPethanolamine → CMP + H+ + Phosphatidylethanolamine (18:1(9Z)/18:1(9Z))  (cytosol)
   Genes: Bdiv_025380c-t42_1-p1

38. Phospholipase A2 (18:1(9Z)/18:1(9Z))
   H2O + Phosphatidylethanolamine (18:1(9Z)/18:1(9Z)) → 1-Acyl-sn-glycero-3-phosphoethanolamine (18:1(9Z)) + H+ + Octadecenoate (18:1(9Z))  (cytosol)
   Genes: Bdiv_018290-t42_1-p1

39. Lysophospholipase (18:1(9Z))
   1-Acyl-sn-glycero-3-phosphoethanolamine (18:1(9Z)) + H2O → Sn-Glycero-3-phosphoethanolamine + H+ + Octadecenoate (18:1(9Z))  (cytosol)
   Genes: Bdiv_018290-t42_1-p1

40. Phospholipase A2 (18:0/18:3(5Z,12Z,15Z))
   H2O + Phosphatidylethanolamine (18:0/18:3(5Z,9Z,12Z)) → 1-Acyl-sn-glycero-3-phosphoethanolamine (n-C18:0) + H+ + Pinolenic acid (18:3(5Z,9Z,12Z))  (cytosol)
   Genes: Bdiv_018290-t42_1-p1

41. Phospholipase A2 (18:1(11Z)/18:2(9Z,12Z))
   H2O + Phosphatidylethanolamine (18:1(11Z)/18:2(9Z,12Z)) → 1-Acyl-sn-glycero-3-phosphoethanolamine (18:1(11Z)) + H+ + Linoleic acid (all cis C18:2) n-6  (cytosol)
   Genes: Bdiv_018290-t42_1-p1

42. Phospholipase A2 (18:1(11Z)/18:3(5Z,12Z,15Z))
   H2O + Phosphatidylethanolamine (18:1(11Z)/18:3(5Z,9Z,12Z)) → 1-Acyl-sn-glycero-3-phosphoethanolamine (18:1(11Z)) + H+ + Pinolenic acid (18:3(5Z,9Z,12Z))  (cytosol)
   Genes: Bdiv_018290-t42_1-p1

43. Phospholipase A2 (18:1(9Z)/18:2(9Z,12Z))
   H2O + Phosphatidylethanolamine (18:1(9Z)/18:2(9Z,12Z)) → 1-Acyl-sn-glycero-3-phosphoethanolamine (18:1(9Z)) + H+ + Linoleic acid (all cis C18:2) n-6  (cytosol)
   Genes: Bdiv_018290-t42_1-p1

44. Phospholipase A2 (18:1(9Z)/18:3(5Z,12Z,15Z))
   H2O + Phosphatidylethanolamine (18:1(9Z)/18:3(5Z,9Z,12Z)) → 1-Acyl-sn-glycero-3-phosphoethanolamine (18:1(9Z)) + H+ + Pinolenic acid (18:3(5Z,9Z,12Z))  (cytosol)
   Genes: Bdiv_018290-t42_1-p1

45. Acylphosphatase (C14:1)
   H2O + Tetradecanoyl-phosphate (n-C14:1) → 2 H+ + Phosphate + Tetradecenoate (n-C14:1)  (cytosol)
   Genes: Bdiv_025110-t42_1-p1

46. 2-acyl-glycerophospho-glycerol acyltransferase (n-C14:1)
   2-Acyl-sn-glycero-3-phosphoglycerol (n-C14:1) + ATP + Tetradecenoate (n-C14:1) → AMP + Phosphatidylglycerol (ditetradec-7-enoyl, n-C14:1) + Diphosphate  (cytosol)
   Genes: Bdiv_036170c-t42_1-p1

47. 2-acyl-glycerophospho-ethanolamine acyltransferase (n-C14:1)
   2-Acyl-sn-glycero-3-phosphoethanolamine (n-C14:1) + ATP + Tetradecenoate (n-C14:1) → AMP + Phosphatidylethanolamine (ditetradec-7-enoyl, n-C14:1) + Diphosphate  (cytosol)
   Genes: Bdiv_036170c-t42_1-p1

48. CDP-diacylglycerol synthetase (n-C14:0), EC 2.7.7.41
   CTP + H+ + 1,2-ditetradecanoyl-sn-glycerol 3-phosphate → CDP-1,2-ditetradecanoylglycerol + Diphosphate  (cytosol)
   Genes: Bdiv_002810c-t42_1-p1

49. Choline phosphate cytididyltransferase, EC 2.7.7.15
   Choline phosphate + CTP + H+ → CDPcholine + Diphosphate  (cytosol)
   Genes: Bdiv_002670-t42_1-p1

50. CDP-diacylglycerol synthetase (18:1(11Z)/16:0)
   CTP + 3 H+ + 1-(11Z)-octadecenoyl,2-hexadecanoyl-sn-glycerol 3-phosphate → CDP-1-(9Z)-octadecenoyl,2-hexadecanoyl-sn-glycerol + Diphosphate  (cytosol)
   Genes: Bdiv_002810c-t42_1-p1

51. Acylphosphatase (C12:0)
   Dodecanoly-phosphate (n-C12:0) + H2O → Dodecanoate (n-C12:0) + 2 H+ + Phosphate  (cytosol)
   Genes: Bdiv_025110-t42_1-p1

52. 2-acyl-glycerophospho-glycerol acyltransferase (n-C12:0)
   2-Acyl-sn-glycero-3-phosphoglycerol (n-C12:0) + ATP + Dodecanoate (n-C12:0) → AMP + Phosphatidylglycerol (didodecanoyl, n-C12:0) + Diphosphate  (cytosol)
   Genes: Bdiv_036170c-t42_1-p1

53. Cardiolipin synthase (n-C12:0)
   2 Phosphatidylglycerol (didodecanoyl, n-C12:0) → Cardiolipin (tetradodecanoyl, n-C12:0) + Glycerol  (cytosol)
   Genes: Bdiv_011200c-t42_1-p1

54. 2-acyl-glycerophospho-ethanolamine acyltransferase (n-C12:0)
   2-Acyl-sn-glycero-3-phosphoethanolamine (n-C12:0) + ATP + Dodecanoate (n-C12:0) → AMP + Phosphatidylethanolamine (didodecanoyl, n-C12:0) + Diphosphate  (cytosol)
   Genes: Bdiv_036170c-t42_1-p1

55. Acylphosphatase (C18:0)
   H2O + Octadecanoyl-phosphate (n-C18:0) → 2 H+ + Octadecanoate (n-C18:0) + Phosphate  (cytosol)
   Genes: Bdiv_025110-t42_1-p1

56. Acylphosphatase (C18:1)
   H2O + Octadecanoyl-phosphate (n-C18:1) → 2 H+ + Octadecenoate (n-C18:1) + Phosphate  (cytosol)
   Genes: Bdiv_025110-t42_1-p1

57. CDP-diacylglycerol synthetase (n-C18:0), EC 2.7.7.41
   CTP + H+ + 1,2-dioctadecanoyl-sn-glycerol 3-phosphate → CDP-1,2-dioctadecanoylglycerol + Diphosphate  (cytosol)
   Genes: Bdiv_002810c-t42_1-p1

58. CDP-diacylglycerol synthetase (n-C18:1), EC 2.7.7.41
   CTP + H+ + 1,2-dioctadec-11-enoyl-sn-glycerol 3-phosphate → CDP-1,2-dioctadec-11-enoylglycerol + Diphosphate  (cytosol)
   Genes: Bdiv_002810c-t42_1-p1

59. Glycerophosphodiester phosphodiesterase (Glycerophosphocholine), EC 3.1.4.46, 3.1.4.2
   Sn-Glycero-3-phosphocholine + H2O → Choline + Glycerol 3-phosphate + H+  (cytosol)
   Genes: Bdiv_022900-t42_1-p1

60. Phospholipase A2 (18:1(9Z)/18:4(5Z,9Z,12Z,15Z))
   H2O + Phosphatidylethanolamine (18:1(9Z)/18:4(5Z,9Z,12Z,15Z)) → 1-Acyl-sn-glycero-3-phosphoethanolamine (18:1(9Z)) + Coniferonic acid (18:4(5Z,9Z,12Z,15Z))  (cytosol)
   Genes: Bdiv_018290-t42_1-p1

61. Phospholipase A2 (18:2(9Z,12Z)/18:3(5Z,12Z,15Z))
   H2O + Phosphatidylethanolamine (18:2(9Z,12Z)/18:3(5Z,9Z,12Z)) → 1-Acyl-sn-glycero-3-phosphoethanolamine (18:2(9Z,12Z)) + H+ + Pinolenic acid (18:3(5Z,9Z,12Z))  (cytosol)
   Genes: Bdiv_018290-t42_1-p1

62. Lysophospholipase (18:2(9Z,12Z))
   1-Acyl-sn-glycero-3-phosphoethanolamine (18:2(9Z,12Z)) + H2O → Sn-Glycero-3-phosphoethanolamine + H+ + Linoleic acid (all cis C18:2) n-6  (cytosol)
   Genes: Bdiv_018290-t42_1-p1

Genes: Bdiv_036170c-t42_1-p1, Bdiv_025110-t42_1-p1, Bdiv_002810c-t42_1-p1, Bdiv_022900-t42_1-p1, Bdiv_011200c-t42_1-p1, Bdiv_025380c-t42_1-p1, Bdiv_018290-t42_1-p1, Bdiv_040430c-t42_1-p1, Bdiv_014190-t42_1-p1, Bdiv_002670-t42_1-p1, Bdiv_028680c-t42_1-p1

Subsystem: Glycerophospholipid metabolism